Lactobacillus parabuchneri strain IPLA 11150 (Tjmoutinho/Lactobacillus): Ether lipid metabolism
Organism: Lentilactobacillus parabuchneri
4 reactions and 2 genes.
The model file names no subsystems; reactions are grouped by the subsystem or pathway that their identifiers have in BiGG, VMH, KEGG or MetaCyc, so a group may be only a fragment of its pathway.

- CDPcholine + 1-Alkyl-2-acylglycerol <-> CMP + H+ + 1-Radyl-2-acyl-sn-glycero-3-phosphocholine in the cytosol. rxn07266 (EC 2.7.8.2), encoded by 152331_._12_._peg_._2033.
- CMP + 2 H+ + Plasmenylethanolamine <-> CDPethanolamine + 1-Alkenyl-2-acylglycerol in the cytosol. rxn07261 (EC 2.7.8.1), encoded by 152331_._12_._peg_._966.
- CDPethanolamine + 1-Alkyl-2-acylglycerol <-> CMP + 2 H+ + 1-Alkyl-2-acylglycerophosphoethanolamine in the cytosol. CDPethanolamine:1-alkyl-2-acylglycerol ethanolaminephosphotransferase (EC 2.7.8.1), encoded by 152331_._12_._peg_._966.
- CDPcholine + 1-Alkyl-2-acetyl-sn-glycerol <-> CMP + H+ + 2-Acetyl-1-alkyl-sn-glycero-3-phosphocholine in the cytosol. CDP-choline:1-alkyl-2-acetylglycerol cholinephosphotransferase (EC 2.7.8.2), encoded by 152331_._12_._peg_._2033.

Genes: 152331_._12_._peg_._2033, 152331_._12_._peg_._966